One subsystem of 673.18 (emmamglass/ProbioticsAndWomensHealth), a genome-scale metabolic model of Grimontia hollisae: 23 reactions and 28 genes.
The model file names no subsystems; reactions are grouped by the subsystem or pathway that their identifiers have in BiGG, VMH, KEGG or MetaCyc, so a group may be only a fragment of its pathway.
Identifiers like scot:HBA18_09410 are KEGG genes, often of other species, which seem to stand in for this genome's matching genes.

1. UDP-2,4-bis(acetamido)-2,4,6-trideoxy-beta-L-altropyranose hydrolase, EC 3.6.1.57
   UDP-2,4-bis(acetamido)-2,4,6-trideoxy-beta-L-altropyranose + H2O <=> 2,4-Bis(acetamido)-2,4,6-trideoxy-beta-L-altropyranose + UDP  (cytosol)
   Genes: scot:HBA18_09410 or vct:JV59_38535

2. phosphoenolpyruvate:2,4-bis(acetylamino)-2,4,6-trideoxy-beta-L-altropyranose transferase (phosphate-hydrolysing, 2,7-acetylamino-transfering, 2-carboxy-2-oxoethyl-forming), EC 2.5.1.97
   H2O + Phosphoenolpyruvate + 2,4-Bis(acetamido)-2,4,6-trideoxy-beta-L-altropyranose => 5,7-Bis(acetylamino)-3,5,7,9-tetradeoxy-L-glycero-alpha-L-manno-2-nonulopyranosonic acid + Phosphate  (cytosol)
   Genes: cste:H3L98_05395 or aff:H3L97_09950

3. CTP:pseudaminate cytidylyltransferase, EC 2.7.7.81
   5,7-Bis(acetylamino)-3,5,7,9-tetradeoxy-L-glycero-alpha-L-manno-2-nonulopyranosonic acid + CTP => CMP-5,7-diacetamido-3,5,7,9-tetradeoxy-L-glycero-alpha-L-manno-non-2-ulopyranosonate + PPi + H+  (cytosol)
   Genes: gho:AL542_05060 or gho:AL542_04205

4. Udp-4-Deoxy-4-Formamido-L-Arabinose:Undecaprenyl-Phosphate 4-Deoxy-4-Formamido-L-Arabinosyltransferase, EC 2.4.2.-, 2.7.8.30
   UDP-L-Ara4FN + H+ + Undecaprenylphosphate <=> Undecaprenyl phosphate alpha-L-Ara4FN + UDP  (cytosol)
   Genes: alg:AQULUS_08100

5. Atp:D-Glucosamine 6-Phosphotransferase, EC 2.7.1.1, 2.7.1.8
   GLUM + ATP <=> D-Glucosamine phosphate + ADP + H+  (cytosol)
   Genes: gho:AL542_12150

6. N-Acetyl-D-glucosamine-6-phosphate amidohydrolase, EC 3.5.1.25
   H2O + N-Acetyl-D-glucosamine 6-phosphate <=> Acetate + D-Glucosamine phosphate  (cytosol)
   Genes: gho:AL542_04545 or pjd:Pjdr2_4466

7. D-Glucosamine-6-Phosphate Aminohydrolase (Ketol Isomerizing), EC 3.5.99.6
   H2O + D-Glucosamine phosphate <=> NH3 + 6-O-phosphonato-beta-D-fructofuranose  (cytosol)
   Genes: gho:AL542_04540

8. Phosphoglucosamine Mutase, EC 5.4.2.10
   D-Glucosamine phosphate <=> D-Glucosamine1-phosphate  (cytosol)
   Genes: gho:AL542_12585

9. Glucosamine-1-Phosphate N-Acetyltransferase, EC 2.3.1.157
   D-Glucosamine1-phosphate + Acetyl-CoA => CoA + H+ + N-Acetyl-D-glucosamine1-phosphate  (cytosol)
   Genes: gho:AL542_09665

10. Udp-N-Acetylglucosamine Diphosphorylase, EC 2.7.7.23
   N-Acetyl-D-glucosamine1-phosphate + UTP <=> PPi + UDP-N-acetylglucosamine  (cytosol)
   Genes: gho:AL542_09665

11. Udp-N-Acetylglucosamine Hydro-Lyase (Inverting; Udp-2-Acetamido-2,6-Dideoxy-Beta-L-Arabino-Hexos-4-Ulose-Forming), EC 4.2.1.115
   UDP-N-acetylglucosamine => UDP-2-acetamido-2,6-dideoxy-beta-L-arabino-4-hexulose + H2O  (cytosol)
   Genes: gho:AL542_04195 or mib:UY43_C0001G0711 or gho:AL542_05070

12. Udp-4-Amino-4,6-Dideoxy-N-Acetyl-Beta-L-Altrosamine:2-Oxoglutarate Aminotransferase, EC 2.6.1.92
   UDP-2-acetamido-4-amino-2,4,6-trideoxy-beta-L-altrose + 2-Oxoglutarate <=> L-Glutamate + UDP-2-acetamido-2,6-dideoxy-beta-L-arabino-4-hexulose  (cytosol)
   Genes: tid:Thein_0446

13. Phosphoenolpyruvate:Udp-N-Acetyl-D-Glucosamine 1-Carboxyvinyl-Transferase, EC 2.5.1.7
   UDP-N-acetylglucosamine + Phosphoenolpyruvate => UDP-N-acetylglucosamine enolpyruvate + Phosphate  (cytosol)
   Genes: gho:AL542_07600

14. UDP-N-acetylmuramate:NADP+ oxidoreductase, EC 1.1.1.158, 1.3.1.98
   NADP + UDP-MurNAc <=> NADPH + H+ + UDP-N-acetylglucosamine enolpyruvate  (cytosol)
   Genes: gho:AL542_10475

15. UDP-N-acetylmuramate:NADP+ oxidoreductase, EC 1.1.1.158, 1.3.1.98
   UDP-MurNAc + NAD <=> NADH + H+ + UDP-N-acetylglucosamine enolpyruvate  (cytosol)
   Genes: gho:AL542_10475

16. Protein-N(pai)-phosphohistidine:sugar N(pai)-phosphotransferase, EC 2.7.1.69
   N-Acetylmuramate + Protein N-pros-phosphohistidine <=> 2-acetamido-3-O-[(1R)-1-carboxylatoethyl]-2-deoxy-6-O-phosphonato-beta-D-glucopyranose + Protein histidine  (cytosol)
   Genes: gho:AL542_05660

17. Protein-N(pai)-phosphohistidine:sugar N(pai)-phosphotransferase, EC 2.7.1.69
   N-Acetyl-beta-D-glucosamine + Protein N-pros-phosphohistidine <=> N-Acetyl-D-glucosamine 6-phosphate + Protein histidine  (cytosol)
   Genes: gho:AL542_04535

18. N-Acetylmuramate 6-Phosphate Hydro-Lyase (N-Acetyl-D-Glucosamine 6-Phosphate Forming), EC 4.2.1.126
   2-acetamido-3-O-[(1R)-1-carboxylatoethyl]-2-deoxy-6-O-phosphonato-beta-D-glucopyranose + H2O <=> D-Lactate + N-Acetyl-D-glucosamine 6-phosphate  (cytosol)
   Genes: gho:AL542_04120

19. N-Acetyl-D-glucosamine 6-phosphate 2-epimerase, EC 5.1.3.9
   N-Acetyl-D-glucosamine 6-phosphate <=> N-Acetylmannosamine 6-phosphate  (cytosol)
   Genes: sale:EPH95_14850

20. Atp:N-Acetyl-D-Glucosamine 6-Phosphotransferase, EC 2.7.1.59
   ATP + N-Acetyl-beta-D-glucosamine <=> ADP + H+ + N-Acetyl-D-glucosamine 6-phosphate  (cytosol)
   Genes: gho:AL542_17105

21. chitobiose N-acetylglucosaminohydrolase, EC 3.2.1.52
   H2O + Chitobiose <=> 2 N-Acetyl-beta-D-glucosamine  (cytosol)
   Genes: gho:AL542_01100 or gho:AL542_12145 or aaxa:NCTC10138_00181

22. CDP-4-dehydro-3,6-dideoxy-D-glucose:NAD+ 3-oxydoreductase, EC 1.17.1.1
   CDP-4-dehydro-3,6-dideoxy-D-glucose + H2O + NAD <=> CDP-4-dehydro-6-deoxy-D-glucose + NADH + H+  (cytosol)
   Genes: cgd:CR3_3397

23. CDP-4-dehydro-3,6-dideoxy-D-glucose:NADP+ 3-oxydoreductase, EC 1.17.1.1
   H2O + NADP + CDP-4-dehydro-3,6-dideoxy-D-glucose <=> NADPH + H+ + CDP-4-dehydro-6-deoxy-D-glucose  (cytosol)
   Genes: cgd:CR3_3397

Genes: gho:AL542_04195, mib:UY43_C0001G0711, gho:AL542_05070, gho:AL542_04535, scot:HBA18_09410, vct:JV59_38535, alg:AQULUS_08100, gho:AL542_07600, gho:AL542_05060, gho:AL542_04205, gho:AL542_12150, gho:AL542_05660, gho:AL542_01100, gho:AL542_12145, aaxa:NCTC10138_00181, gho:AL542_04545, pjd:Pjdr2_4466, tid:Thein_0446, gho:AL542_09665, gho:AL542_04540, gho:AL542_10475, gho:AL542_04120, sale:EPH95_14850, cgd:CR3_3397, cste:H3L98_05395, aff:H3L97_09950, gho:AL542_17105, gho:AL542_12585

Subsystem: Amino sugar and nucleotide sugar metabolism